One subsystem of iBsu1103 (SophiaSantos/DesignOptimizationMicrobialCommunities), a genome-scale metabolic model of an organism or community that the file does not name: 3 reactions.
The model file names no subsystems; reactions are grouped by the subsystem or pathway that their identifiers have in BiGG, VMH, KEGG or MetaCyc, so a group may be only a fragment of its pathway.

- Isochorismate_C10H8O6 → Pyruvate_C3H3O3 + Salicylate_C7H5O3 in the cytosol. rxn04454 (EC 4.2.99.21), no gene assigned.
- H2O_H2O + Isochorismate_C10H8O6 → Pyruvate_C3H3O3 + 2,3-Dihydro-2,3-dihydroxybenzoate_C7H7O4 in the cytosol. Isochorismate pyruvate-hydrolase (EC 3.3.2.1), no gene assigned.
- NAD+_C21H26N7O14P2 + 2,3-Dihydro-2,3-dihydroxybenzoate_C7H7O4 ⇌ H+ + NADH_C21H27N7O14P2 + 2,3-Dihydroxybenzoate_C7H5O4 in the cytosol. 2,3-dihydro-2,3-dihydroxybenzoate:NAD+ oxidoreductase (EC 1.3.1.28), no gene assigned.

Subsystem: Biosynthesis of siderophore group nonribosomal peptides